GCA_014931415.1 (dienerlab/2026_strain_course): methylerythritol phosphate pathway I
Organism: an organism or community that the file does not name
14 reactions and 8 genes.

1. CTP: 2-C-Methyl-D-erythritol 4-phosphate cytidylyltransferase, EC 2.7.7.60
   CTP + 2-C-methyl-D-erythritol4-phosphate ⇌ PPi + 4--cytidine5-diphospho-2-C-methyl-D-erythritol  (cytosol)
   Genes: CP063121_1_436

2. ATP:4-(Cytidine 5'-diphospho)-2-C-methyl-D-erythritol 2-phosphotransferase, EC 2.7.1.148
   ATP + 4--cytidine5-diphospho-2-C-methyl-D-erythritol → H+ + ADP + 2-phospho-4--cytidine5-diphospho-2-C-methyl-D-erythritol  (cytosol)
   Genes: CP063121_1_1661

3. 2-Phospho-4-(cytidine 5'-diphospho)-2-C-methyl-D-erythritol CMP-lyase (cyclizing), EC 4.6.1.12
   2-phospho-4--cytidine5-diphospho-2-C-methyl-D-erythritol → CMP + 2-C-methyl-D-erythritol2-4-cyclodiphosphate  (cytosol)
   Genes: CP063121_1_437

4. 2C-methyl-D-erythritol 2,4 cyclodiphosphate dehydratase, EC 1.17.7.3
   H+ + NADH + 2-C-methyl-D-erythritol2-4-cyclodiphosphate → H2O + NAD + 1-Hydroxy-2-methyl-2-butenyl 4-diphosphate  (cytosol)
   Genes: CP063121_1_1843

5. isopentenyl-diphosphate:NAD(P)+ oxidoreductase, EC 1.17.7.4
   H+ + NADPH + 1-Hydroxy-2-methyl-2-butenyl 4-diphosphate → H2O + NADP + Isopentenyldiphosphate  (cytosol)
   Genes: CP063121_1_279

6. Isopentenyl-diphosphate delta3-delta2-isomerase, EC 5.3.3.2
   Isopentenyldiphosphate ⇌ DMAPP  (cytosol)

7. 1-hydroxy-2-methyl-2-(E)-butenyl 4-diphosphate reductase (dmpp), EC 1.17.7.4
   H2O + NAD + DMAPP → H+ + NADH + 1-Hydroxy-2-methyl-2-butenyl 4-diphosphate  (cytosol)
   Genes: CP063121_1_279

8. dimethyallyl diphosphate:NADP+ oxidoreductase, EC 1.17.7.4
   H+ + NADPH + 1-Hydroxy-2-methyl-2-butenyl 4-diphosphate → H2O + NADP + DMAPP  (cytosol)
   Genes: CP063121_1_279

9. isopentenyl-diphosphate:NAD+ oxidoreductase, EC 1.17.7.4
   H+ + NADH + 1-Hydroxy-2-methyl-2-butenyl 4-diphosphate → H2O + NAD + Isopentenyldiphosphate  (cytosol)
   Genes: CP063121_1_279

10. (E)-4-hydroxy-3-methylbut-2-enyl-diphosphate synthase, EC 1.17.7.3
   2 H+ + 2-C-methyl-D-erythritol2-4-cyclodiphosphate + 2 Reducedferredoxin → H2O + 1-Hydroxy-2-methyl-2-butenyl 4-diphosphate + 2 Oxidizedferredoxin  (cytosol)
   Genes: CP063121_1_1843

11. 1-Deoxy-D-xylulose-5-phosphate pyruvate-lyase (carboxylating), EC 2.2.1.7
   H+ + Pyruvate + Glyceraldehyde3-phosphate → CO2 + 1-deoxy-D-xylulose5-phosphate  (cytosol)
   Genes: CP063121_1_1416

12. 1-Deoxy-D-xylulose-5-phosphate isomeroreductase, EC 1.1.1.267
   NADP + 2-C-methyl-D-erythritol4-phosphate ⇌ H+ + NADPH + 1-deoxy-D-xylulose5-phosphate  (cytosol)
   Genes: CP063121_1_902

13. dTDP-4-amino-4,6-dideoxy-D-glucose acetyltransferase, EC 2.3.1.39
   Acetyl-CoA + dTDP-4-amino-4,6-dideoxy-D-galactose → H+ + CoA + dTDP-4-acetamido-4,6-dideoxy-D-galactose  (cytosol)
   Genes: CP063121_1_212 or CP063121_1_437

14. Isopentenyl phosphate isomerase, EC 5.3.3.2
   Isopentenyl phosphate ⇌ DMAP  (cytosol)